Roseburia inulinivorans DSM 16841 (cgj-tang/MAMBO_MCMC_run): NAD Metabolism
Organism: Roseburia inulinivorans DSM 16841
5 reactions and 5 genes.
The model file names no subsystems; reactions are grouped by the subsystem or pathway that their identifiers have in BiGG, VMH, KEGG or MetaCyc, so a group may be only a fragment of its pathway.

1. L-aspartate oxidase, EC 1.4.3.16
   L-aspartate(1-) + FMN → Reduced FMN + H+ + Iminoaspartate  (cytosol)
   Genes: 622312.4.peg.1684

2. NAD synthase (glutamine-hydrolysing), EC 6.3.5.1
   ATP + Deamino-NAD+ + L-glutamine + H2O → AMP + L-glutamate(1-) + H+ + NAD+ + Diphosphate  (cytosol)
   Genes: 0000000.0.peg.2968

3. Nicotinate D-ribonucleotide phosphohydrolase, EC 3.1.3.5
   H2O + Nicotinate D-ribonucleotide → Nicotinate D-ribonucleoside + phosphate  (cytosol)
   Genes: 0000000.0.peg.780

4. nucleotide phosphatase, EC 2.4.2.1
   H+ + Nicotinate + alpha-D-Ribose 1-phosphate ⇌ Nicotinate D-ribonucleoside + phosphate  (cytosol)
   Genes: 0000000.0.peg.37

5. purine-nucleoside phosphorylase, EC 3.4.2.1
   phosphate + N-Ribosylnicotinamide ⇌ H+ + Nicotinamide + alpha-D-Ribose 1-phosphate  (cytosol)
   Genes: 0000000.0.peg.3577 or 0000000.0.peg.37

Genes: 622312.4.peg.1684, 0000000.0.peg.2968, 0000000.0.peg.37, 0000000.0.peg.780, 0000000.0.peg.3577